SRR9222191.asm1 (Gibbons-Lab/2021_microbiome_course_data): Vitamin B12 and protoheme metabolism
Organism: an organism or community that the file does not name
3 reactions and 3 genes.
The model file names no subsystems; reactions are grouped by the subsystem or pathway that their identifiers have in BiGG, VMH, KEGG or MetaCyc, so a group may be only a fragment of its pathway.

1. GDOCBIK
   Adenosyl cobinamide + GTP <-> Adenosyl cobinamide phosphate + GDP + H+  (cytosol)
   Genes: k79_11_18

2. SAMU3
   S-Adenosyl-L-methionine + 7 H+ + Uroporphyrinogen III -> S-Adenosyl-L-homocysteine + Precorrin-1  (cytosol)
   Genes: k79_72_5 or k79_72_7

3. ALMPC
   S-Adenosyl-L-methionine + Precorrin-1 -> S-Adenosyl-L-homocysteine + Dihydrosirohydrochlorin + 8 H+  (cytosol)
   Genes: k79_72_5